1307427.5 (emmamglass/Bacterial_Pathogens_GENRE_Database): genome-scale metabolic model of Fusobacterium vincentii ChDC F8
File 1307427.5.sbml in the GitHub repository emmamglass/Bacterial_Pathogens_GENRE_Database.

The model has 962 reactions, 1068 metabolites and 699 genes. Metabolites by compartment: cytosol 1018, extracellular 50.
The model file names no subsystems; reactions are grouped by the subsystem or pathway that their identifiers have in BiGG, VMH, KEGG or MetaCyc, so a group may be only a fragment of its pathway.

Subsystems (reactions, genes):
- Reactions with no subsystem: 146, 118
- Purine metabolism: 63, 74
- Exchange and demand reactions: 51, 0
- Porphyrin and chlorophyll metabolism: 47, 49
- Transport: 44, 0
- Fatty acid biosynthesis: 37, 13
- Pyrimidine metabolism: 32, 52
- Glycolysis / Gluconeogenesis: 25, 26
- Cysteine and methionine metabolism: 21, 20
- Aminoacyl-tRNA biosynthesis: 20, 33
- Arginine and proline metabolism: 19, 17
- Lipopolysaccharide biosynthesis: 17, 21
- Folate biosynthesis: 16, 12
- Glycerophospholipid metabolism: 16, 19
- Amino sugar and nucleotide sugar metabolism: 16, 14
- One carbon pool by folate: 15, 11
- Phenylalanine, tyrosine and tryptophan biosynthesis: 13, 15
- Terpenoid backbone biosynthesis: 12, 11
- Alanine, aspartate and glutamate metabolism: 12, 14
- Pentose phosphate pathway: 11, 11
- Nicotinate and nicotinamide metabolism: 11, 12
- Glycine, serine and threonine metabolism: 11, 10
- Valine, leucine and isoleucine degradation: 11, 7
- Phenylalanine metabolism: 11, 14
- Starch and sucrose metabolism: 10, 9
- Ubiquinone and other terpenoid-quinone biosynthesis: 9, 8
- Riboflavin metabolism: 9, 8
- Histidine metabolism: 8, 7
- Thiamine metabolism: 8, 9
- Galactose metabolism: 8, 7
- Pantothenate and CoA biosynthesis: 8, 5
- Fatty Acid Degradation: 7, 7
- Fructose and mannose metabolism: 7, 12
- Glycerolipid metabolism: 7, 8
- Peptidoglycan biosynthesis: 7, 13
- Pyruvate metabolism: 7, 11
- Selenocompound metabolism: 7, 15
- Lysine degradation: 7, 7
- Propanoate metabolism: 7, 10
- Biotin metabolism: 7, 8
- Nitrogen metabolism: 6, 11
- Aminobenzoate degradation: 6, 8
- Butanoate metabolism: 6, 7
- Vitamin B6 metabolism: 6, 2
- Lysine biosynthesis: 6, 12
- Glutathione metabolism: 6, 4
- Drug metabolism - other enzymes: 5, 3
- Citrate cycle (TCA cycle): 5, 6
- Methane metabolism: 5, 6
- Benzoate degradation: 5, 5
- Tryptophan metabolism: 5, 6
- Streptomycin biosynthesis: 4, 9
- D-Glutamine and D-glutamate metabolism: 4, 5
- fatty acid beta-oxidation II (peroxisome): 3, 4
- Pentose and glucuronate interconversions: 3, 3
- Glyoxylate and dicarboxylate metabolism: 3, 4
- Chloroalkane and chloroalkene degradation: 3, 4
- Taurine and hypotaurine metabolism: 3, 4
- Sphingolipid metabolism: 3, 3
- Biosynthesis of type II polyketide backbone: 3, 1
- Valine, leucine and isoleucine biosynthesis: 3, 1
- beta-Alanine metabolism: 3, 3
- Monoterpenoid biosynthesis: 3, 1
- Penicillin and cephalosporin biosynthesis: 2, 3
- Ascorbate and aldarate metabolism: 2, 2
- D-Alanine metabolism: 2, 3
- Biosynthesis of ansamycins: 2, 3
- Styrene degradation: 2, 4
- Toluene degradation: 2, 1
- Sulfur metabolism: 2, 3
- Butirosin and neomycin biosynthesis: 2, 3
- Carbon fixation in photosynthetic organisms: 2, 3
- Limonene and pinene degradation: 2, 2
- Biosynthesis of type II polyketide products: 2, 1
- Inositol phosphate metabolism: 2, 0
- archaetidylserine and archaetidylethanolamine biosynthesis: 2, 0
- Fatty acid elongation: 1, 1
- superpathway of seleno-compound metabolism: 1, 2
- Kdo transfer to lipid IVA III (Chlamydia): 1, 4
- citrate lyase activation: 1, 3
- C5-Branched dibasic acid metabolism: 1, 2
- acetyl-CoA fermentation to butanoate II: 1, 1
- trehalose degradation I (low osmolarity): 1, 1
- Biosynthesis of unsaturated fatty acids: 1, 3
- Cyanoamino acid metabolism: 1, 1
- molybdenum cofactor biosynthesis: 1, 2
- glycerol degradation V: 1, 6
- Carotenoid biosynthesis: 1, 1
- Fluorobenzoate degradation: 1, 1
- Chlorocyclohexane and chlorobenzene degradation: 1, 1
- Caprolactam degradation: 1, 2
- superpathway of (Kdo)2-lipid A biosynthesis: 1, 1
- N-Glycan biosynthesis: 1, 1
- Tetracycline biosynthesis: 1, 1
- Phenylpropanoid biosynthesis: 1, 1
- Zeatin biosynthesis: 1, 1
- Tyrosine metabolism: 1, 1
- Steroid hormone biosynthesis: 1, 1
- Insect hormone biosynthesis: 1, 1
- Retinol metabolism: 1, 1
- Cutin, suberine and wax biosynthesis: 1, 1
- pyruvate to cytochrome bo oxidase electron transfer: 1, 0
- hydrogen sulfide biosynthesis II (mammalian): 1, 0
- reactive oxygen species degradation: 1, 0
- L-isoleucine degradation I: 1, 0
- lovastatin biosynthesis: 1, 0
- L-tyrosine degradation III: 1, 0
- superpathway of chorismate metabolism: 1, 0
- superpathway of coenzyme A biosynthesis III (mammals): 1, 0
- Steroid biosynthesis: 1, 0
- hydrogen production I: 1, 0
- 1,3-propanediol biosynthesis (engineered): 1, 0
- nitrite-dependent anaerobic methane oxidation: 1, 0

Biomass reaction Biomass Reaction: 0.4 Protein biosynthesis + 0.15 RNA transcription + 0.05 DNA replication + 0.05 Lipid + 0.2 Cofactor Pool + 20 H2O + 20 ATP => Biomass + 20 ADP + 20 Phosphate